A KEGG organism pathway
Organism: Cronobacter sakazakii ATCC 29544 (Prokaryotes > Bacteria > Enterobacteria > Cronobacter)
Derived from the reference map by orthology, which does not show that the pathway is active here.

[Reactions]
- L-Methionine => S-Adenosyl-L-methionine. Orthophosphate + Diphosphate + S-Adenosyl-L-methionine <=> ATP + L-Methionine + H2O (R00177, EC 2.5.1.6). Catalysed by S-adenosylmethionine synthetase: CSK29544_01664.
- cis-beta-D-Glucosyl-2-hydroxycinnamate => cis-2-Hydroxycinnamate. cis-beta-D-Glucosyl-2-hydroxycinnamate + H2O <=> cis-2-Hydroxycinnamate + D-Glucose (R04998, EC 3.2.1.21). Catalysed by beta-glucosidase: CSK29544_02430.
- 3-Dehydroshikimate => 3,5-Dehydroshikimate. 3-Dehydroshikimate + NADP+ <=> 3,5-Dehydroshikimate + NADPH + H+ (R12885, EC 1.1.1.25). Catalysed by shikimate dehydrogenase: CSK29544_01329.

Name of this pathway: Biosynthesis of various plant secondary metabolites - Cronobacter sakazakii ATCC 29544
KEGG pathway csj00999
Class: Metabolism > Biosynthesis of other secondary metabolites
